A KEGG organism pathway
Organism: Achromobacter sp. E1 (Prokaryotes > Bacteria > Betaproteobacteria > Achromobacter)
Projected from a reference pathway through KEGG orthologs, so not all of it need apply to this organism.
Only part of this genome's gene assignments is listed here.

Reaction sequence 1
Step 1: Catechol => cis,cis-Muconate. Catechol + Oxygen <=> cis,cis-Muconate (R00817, EC 1.13.11.1). Catalysed by catechol 1,2-dioxygenase: catA (V6V88_22410).
Step 2: cis,cis-Muconate <=> (S)-5-Oxo-2,5-dihydrofuran-2-acetate (R06989, EC 5.5.1.1). Catalysed by muconate cycloisomerase: V6V88_22415.
Step 3: (S)-5-Oxo-2,5-dihydrofuran-2-acetate <=> 2-Oxo-2,3-dihydrofuran-5-acetate (R06990, EC 5.3.3.4). Catalysed by muconolactone D-isomerase: catC (V6V88_25285).
Step 4: 2-Oxo-2,3-dihydrofuran-5-acetate => 3-Oxoadipate. 2-Oxo-2,3-dihydrofuran-5-acetate + H2O <=> 3-Oxoadipate (R02991, EC 3.1.1.24). Catalysed by 3-oxoadipate enol-lactonase: pcaD (V6V88_25295).

Further reactions
3-Oxoadipyl-CoA => Succinyl-CoA + Acetyl-CoA. Succinyl-CoA + Acetyl-CoA <=> CoA + 3-Oxoadipyl-CoA (R00829, EC 2.3.1.16, 2.3.1.174). Catalysed by acetyl-CoA acyltransferase: V6V88_15210; 3-oxoadipyl-CoA thiolase: pcaF (V6V88_16570).
4-Hydroxybenzoyl-CoA => 4-Hydroxybenzoate. 4-Hydroxybenzoyl-CoA + H2O <=> 4-Hydroxybenzoate + CoA (R01301, EC 3.1.2.23). Catalysed by 4-hydroxybenzoyl-CoA thioesterase: V6V88_02495.
Benzoyl-CoA => 2,3-Epoxy-2,3-dihydrobenzoyl-CoA. Benzoyl-CoA + NADPH + H+ + Oxygen <=> 2,3-Epoxy-2,3-dihydrobenzoyl-CoA + NADP+ + H2O (R09555, EC 1.14.13.208). Catalysed by benzoyl-CoA 2,3-epoxidase subunit A: boxA (V6V88_20700); benzoyl-CoA 2,3-epoxidase subunit B: boxB (V6V88_20705).
2,3-Epoxy-2,3-dihydrobenzoyl-CoA => 3,4-Didehydroadipyl-CoA semialdehyde. 2,3-Epoxy-2,3-dihydrobenzoyl-CoA + 2 H2O <=> 3,4-Didehydroadipyl-CoA semialdehyde + Formate (R09556, EC 4.1.2.44). Catalysed by benzoyl-CoA-dihydrodiol lyase: boxC (V6V88_20710).
3-Hydroxypimeloyl-CoA => 3-Oxopimeloyl-CoA. 3-Hydroxypimeloyl-CoA + NAD+ <=> 3-Oxopimeloyl-CoA + NADH + H+ (R05305, EC 1.1.1.35). Catalysed by 3-hydroxyacyl-CoA dehydrogenase / enoyl-CoA hydratase / 3-hydroxybutyryl-CoA epimerase: V6V88_18365; 3-hydroxyacyl-CoA dehydrogenase: V6V88_18375.
3-Oxopimeloyl-CoA => Glutaryl-CoA. 3-Oxopimeloyl-CoA + CoA <=> Glutaryl-CoA + Acetyl-CoA (R05586, EC 2.3.1.16). Catalysed by acetyl-CoA acyltransferase: V6V88_15210.
Crotonoyl-CoA => (S)-3-Hydroxybutanoyl-CoA. (S)-3-Hydroxybutanoyl-CoA <=> Crotonoyl-CoA + H2O (R03026, EC 4.2.1.17). Catalysed by 3-hydroxyacyl-CoA dehydrogenase / enoyl-CoA hydratase / 3-hydroxybutyryl-CoA epimerase: V6V88_18365.
Acetoacetyl-CoA => Acetyl-CoA. 2 Acetyl-CoA <=> CoA + Acetoacetyl-CoA (R00238, EC 2.3.1.16, 2.3.1.9). Catalysed by acetyl-CoA C-acetyltransferase: V6V88_00485; acetyl-CoA acyltransferase: V6V88_15210.

This pathway is Benzoate degradation - Achromobacter sp. E1.
KEGG pathway achm00362
Class: Metabolism > Xenobiotics biodegradation and metabolism

Modules complete in this genome
Catechol ortho-cleavage, catechol => 3-oxoadipate (M00568)
